Pathway: Fatty acid degradation - Arthrobacter sp. FB24
KEGG pathway art00071
Organism: Arthrobacter sp. FB24 (Prokaryotes > Bacteria > Actinomycetota > Arthrobacter)
The steps and any description are KEGG's general ones. This genome's genes are matched to them by orthology.
Class: Metabolism > Lipid metabolism

beta-Oxidation (module M00087, partly present)
Step 1: Palmitoyl-CoA => trans-Hexadec-2-enoyl-CoA. Palmitoyl-CoA + FAD <=> trans-Hexadec-2-enoyl-CoA + FADH2 (R01279, EC 1.3.3.6). Catalysed by acyl-CoA oxidase: Arth_2142.
Step 2: trans-Hexadec-2-enoyl-CoA <=> (S)-3-Hydroxyhexadecanoyl-CoA. (S)-3-Hydroxyhexadecanoyl-CoA <=> trans-Hexadec-2-enoyl-CoA + H2O (R04738, EC 4.2.1.17). Catalysed by enoyl-CoA hydratase: Arth_0423.
Step 3: (S)-3-Hydroxyhexadecanoyl-CoA <=> 3-Oxopalmitoyl-CoA. Reaction R04737. No gene is listed for this step.
Step 4: 3-Oxopalmitoyl-CoA <=> Tetradecanoyl-CoA + Acetyl-CoA. Tetradecanoyl-CoA + Acetyl-CoA <=> CoA + 3-Oxopalmitoyl-CoA (R03991, EC 2.3.1.16). Catalysed by acetyl-CoA acyltransferase: Arth_1655.
Step 5: Tetradecanoyl-CoA => trans-Tetradec-2-enoyl-CoA. Tetradecanoyl-CoA + FAD <=> trans-Tetradec-2-enoyl-CoA + FADH2 (R03990, EC 1.3.3.6). Catalysed by acyl-CoA oxidase: Arth_2142.
Step 6: trans-Tetradec-2-enoyl-CoA <=> (S)-3-Hydroxytetradecanoyl-CoA. (S)-3-Hydroxytetradecanoyl-CoA <=> trans-Tetradec-2-enoyl-CoA + H2O (R04740, EC 4.2.1.17). Catalysed by enoyl-CoA hydratase: Arth_0423.
Step 7: (S)-3-Hydroxytetradecanoyl-CoA <=> 3-Oxotetradecanoyl-CoA. Reaction R04739. No gene is listed for this step.
Step 8: 3-Oxotetradecanoyl-CoA <=> Lauroyl-CoA + Acetyl-CoA. Lauroyl-CoA + Acetyl-CoA <=> CoA + 3-Oxotetradecanoyl-CoA (R03858, EC 2.3.1.16). Catalysed by acetyl-CoA acyltransferase: Arth_1655.
Step 9: Lauroyl-CoA => 2-trans-Dodecenoyl-CoA. Lauroyl-CoA + FAD <=> 2-trans-Dodecenoyl-CoA + FADH2 (R03857, EC 1.3.3.6). Catalysed by acyl-CoA oxidase: Arth_2142.
Step 10: 2-trans-Dodecenoyl-CoA <=> (S)-3-Hydroxydodecanoyl-CoA. (S)-3-Hydroxydodecanoyl-CoA <=> 2-trans-Dodecenoyl-CoA + H2O (R04170, EC 4.2.1.17). Catalysed by enoyl-CoA hydratase: Arth_0423.
Step 11: (S)-3-Hydroxydodecanoyl-CoA <=> 3-Oxododecanoyl-CoA. Reaction R04741. No gene is listed for this step.
Step 12: 3-Oxododecanoyl-CoA <=> Decanoyl-CoA + Acetyl-CoA. Decanoyl-CoA + Acetyl-CoA <=> CoA + 3-Oxododecanoyl-CoA (R04742, EC 2.3.1.16). Catalysed by acetyl-CoA acyltransferase: Arth_1655.
Step 13: Decanoyl-CoA => trans-Dec-2-enoyl-CoA. Decanoyl-CoA + FAD <=> trans-Dec-2-enoyl-CoA + FADH2 (R04754, EC 1.3.3.6). Catalysed by acyl-CoA oxidase: Arth_2142.
Step 14: trans-Dec-2-enoyl-CoA <=> (S)-Hydroxydecanoyl-CoA. (S)-Hydroxydecanoyl-CoA <=> trans-Dec-2-enoyl-CoA + H2O (R04744, EC 4.2.1.17). Catalysed by enoyl-CoA hydratase: Arth_0423.
Step 15: (S)-Hydroxydecanoyl-CoA <=> 3-Oxodecanoyl-CoA. Reaction R04743. No gene is listed for this step.
Step 16: 3-Oxodecanoyl-CoA <=> Octanoyl-CoA + Acetyl-CoA. Octanoyl-CoA + Acetyl-CoA <=> CoA + 3-Oxodecanoyl-CoA (R03778, EC 2.3.1.16). Catalysed by acetyl-CoA acyltransferase: Arth_1655.
Step 17: Octanoyl-CoA => trans-Oct-2-enoyl-CoA. Octanoyl-CoA + FAD <=> trans-Oct-2-enoyl-CoA + FADH2 (R03777, EC 1.3.3.6). Catalysed by acyl-CoA oxidase: Arth_2142.
Step 18: trans-Oct-2-enoyl-CoA <=> (S)-3-Hydroxyoctanoyl-CoA. (S)-3-Hydroxyoctanoyl-CoA <=> trans-Oct-2-enoyl-CoA + H2O (R04746, EC 4.2.1.17). Catalysed by enoyl-CoA hydratase: Arth_0423.
Step 19: (S)-3-Hydroxyoctanoyl-CoA <=> 3-Oxooctanoyl-CoA. Reaction R04745. No gene is listed for this step.
Step 20: 3-Oxooctanoyl-CoA <=> Hexanoyl-CoA + Acetyl-CoA. Hexanoyl-CoA + Acetyl-CoA <=> CoA + 3-Oxooctanoyl-CoA (R04747, EC 2.3.1.16). Catalysed by acetyl-CoA acyltransferase: Arth_1655.
Step 21: Hexanoyl-CoA => trans-Hex-2-enoyl-CoA. Hexanoyl-CoA + FAD <=> trans-Hex-2-enoyl-CoA + FADH2 (R04751, EC 1.3.3.6). Catalysed by acyl-CoA oxidase: Arth_2142.
Step 22: trans-Hex-2-enoyl-CoA <=> (S)-Hydroxyhexanoyl-CoA. (S)-Hydroxyhexanoyl-CoA <=> trans-Hex-2-enoyl-CoA + H2O (R04749, EC 4.2.1.17). Catalysed by enoyl-CoA hydratase: Arth_0423.
Step 23: (S)-Hydroxyhexanoyl-CoA <=> 3-Oxohexanoyl-CoA. Reaction R04748. No gene is listed for this step.
Step 24: 3-Oxohexanoyl-CoA <=> Butanoyl-CoA + Acetyl-CoA. Acetyl-CoA + Butanoyl-CoA <=> CoA + 3-Oxohexanoyl-CoA (R01177, EC 2.3.1.16, 2.3.1.9). Catalysed by acetyl-CoA C-acetyltransferase: Arth_0489, Arth_1160, Arth_2110, Arth_2144, Arth_2986; acetyl-CoA acyltransferase: Arth_1655.
Step 25: Butanoyl-CoA => Crotonoyl-CoA. Butanoyl-CoA + FAD <=> FADH2 + Crotonoyl-CoA (R01175, EC 1.3.3.6). Catalysed by acyl-CoA oxidase: Arth_2142.
Step 26: Crotonoyl-CoA <=> (S)-3-Hydroxybutanoyl-CoA. (S)-3-Hydroxybutanoyl-CoA <=> Crotonoyl-CoA + H2O (R03026, EC 4.2.1.17). Catalysed by enoyl-CoA hydratase: Arth_0423.
Step 27: (S)-3-Hydroxybutanoyl-CoA <=> Acetoacetyl-CoA. Reaction R01975. No gene is listed for this step.
Step 28: Acetoacetyl-CoA <=> Acetyl-CoA. 2 Acetyl-CoA <=> CoA + Acetoacetyl-CoA (R00238, EC 2.3.1.16, 2.3.1.9). Catalysed by acetyl-CoA C-acetyltransferase: Arth_0489, Arth_1160, Arth_2110, Arth_2144, Arth_2986; acetyl-CoA acyltransferase: Arth_1655.

Further reactions
* Hexadecanoic acid <=> Palmitoyl-CoA. ATP + Hexadecanoic acid + CoA <=> AMP + Palmitoyl-CoA + Diphosphate (R01280, EC 6.2.1.3). Catalysed by long-chain-fatty-acid---CoA ligase: Arth_0944, Arth_1204, Arth_1547, Arth_3583.
* Glutaryl-CoA => Crotonoyl-CoA. Glutaryl-CoA + FAD <=> FADH2 + Crotonoyl-CoA + CO2 (R02487, EC 1.3.8.6). Catalysed by glutaryl-CoA dehydrogenase: Arth_0434, Arth_0610, Arth_1365, Arth_3055, Arth_3822.
* Primary alcohol <=> Aldehyde. Primary alcohol + NAD+ <=> Aldehyde + NADH + H+ (R00623, EC 1.1.1.1). Catalysed by alcohol dehydrogenase, propanol-preferring: Arth_0343, Arth_1821, Arth_3087.
* Aldehyde <=> Fatty acid. Aldehyde + NAD+ + H2O <=> Fatty acid + NADH + H+ (R00631, EC 1.2.1.3). Catalysed by aldehyde dehydrogenase (NAD+): Arth_1894, Arth_2001, Arth_2364, Arth_3592.
* Oxidized rubredoxin => Reduced rubredoxin. 2 Reduced rubredoxin + NAD+ + H+ <=> 2 Oxidized rubredoxin + NADH (R02000, EC 1.18.1.3). Catalysed by 3-phenylpropionate/trans-cinnamate dioxygenase ferredoxin reductase component: Arth_1249, Arth_1999, Arth_2728.

Modules complete in this genome
* beta-Oxidation, acyl-CoA synthesis (M00086)
